PWY3O-1743 in an organism or community that the file does not name
Subsystem of GCA_014131695.1 (dienerlab/2026_strain_course), a genome-scale metabolic model of an organism or community that the file does not name. It holds 3 reactions and 3 genes.

- ATP + D-Mannose → H+ + ADP + D-mannose-6-phosphate in the cytosol. ATP:D-mannose 6-phosphotransferase (EC 2.7.1.1, 2.7.1.2), no gene assigned. KEGG R01326; MetaNetX MNXR95795.
- D-mannose-6-phosphate ⇌ D-fructose-6-phosphate in the cytosol. D-mannose-6-phosphate aldose-ketose-isomerase (EC 5.3.1.8), encoded by CP036346_1_1955 or CP036346_1_2505 or CP036346_1_2809. KEGG R00772; MetaNetX MNXR106679.
- D-mannose-6-phosphate ⇌ 6-O-phosphonato-beta-D-fructofuranose in the cytosol. D-mannose-6-phosphate aldose-ketose-isomerase (EC 5.3.1.8), encoded by CP036346_1_1955 or CP036346_1_2505 or CP036346_1_2809.